Calvin-Benson-Bassham cycle in an organism or community that the file does not name
Subsystem of 1_BLASTP (AuReMe/MeneVal), a genome-scale metabolic model of an organism or community that the file does not name. It holds 8 reactions and 17 genes.
The model file names no subsystems; reactions are grouped by the subsystem or pathway that their identifiers have in BiGG, VMH, KEGG or MetaCyc, so a group may be only a fragment of its pathway.

- NADPH + 3-phospho-D-glyceroyl phosphate + H+ → D-glyceraldehyde 3-phosphate + NADP+ + phosphate in the cytosol. Glyceraldehyde 3-phosphate dehydrogenase A, encoded by (c2184) or (c1843).
- D-sedoheptulose 7-phosphate + D-glyceraldehyde 3-phosphate ⇌ D-xylulose 5-phosphate + D-ribose 5-phosphate in the cytosol. Transketolase 1, encoded by (c2990) or (c4759) or (c3520) or (c2990 and c4759).
- D-ribose 5-phosphate ⇌ D-ribulose 5-phosphate in the cytosol. Ribose 5-phosphate isomerase A, encoded by (c3495) or (c5096).
- ATP + D-ribulose 5-phosphate ⇌ ADP + H+ + D-ribulose-1,5-bisphosphate in the cytosol. Probable phosphoribulokinase, encoded by c4130.
- D-ribulose 5-phosphate ⇌ D-xylulose 5-phosphate in the cytosol. Ribulose-phosphate 3-epimerase, encoded by (c4156) or (c5091).
- D-erythrose 4-phosphate + D-xylulose 5-phosphate ⇌ D-glyceraldehyde 3-phosphate + β-D-fructofuranose 6-phosphate in the cytosol. Transketolase 1, encoded by (c2990 and c4759) or (c3520) or (c2990) or (c4759).
- H2O + β-D-fructose 1,6-bisphosphate → β-D-fructofuranose 6-phosphate + phosphate in the cytosol. Fructose-1,6-bisphosphatase, encoded by (c5329) or (c4877) or (c0843).
- D-sedoheptulose 1,7-bisphosphate ⇌ D-erythrose 4-phosphate + glycerone phosphate in the cytosol. Fructose-bisphosphate aldolase class II, encoded by (c3503) or (c2623) or (c4483) or (c4284).